One subsystem of GCA_029023865.1 (dienerlab/2026_strain_course), a genome-scale metabolic model of an organism or community that the file does not name: 4 reactions and 2 genes.

1. 5-Methyltetrahydropteroyltri-L-glutamate:L-homocysteine S-methyltransferase, EC 2.1.1.14
   Homocysteine + 5-Methyltetrahydropteroyltri-L-glutamate -> L-Methionine + Tetrahydropteroyltri-L-glutamate  (cytosol)
   Genes: CP118969_1_1270

2. ATP:L-methionine S-adenosyltransferase, EC 2.5.1.6
   H2O + ATP + L-Methionine -> PPi + Phosphate + H+ + S-Adenosyl-L-methionine  (cytosol)
   Genes: CP118969_1_2113

3. 5-methyltetrahydropteroyltri-L-glutamate:L-selenohomocysteine Se-methyltransferase, EC 2.1.1.14
   5-Methyltetrahydropteroyltri-L-glutamate + Selenohomocysteine <-> Tetrahydropteroyltri-L-glutamate + Selenomethionine  (cytosol)
   Genes: CP118969_1_1270

4. ATP:L-selenomethione S-adenosyltransferase, EC 2.5.1.6
   H2O + ATP + Selenomethionine -> PPi + Phosphate + H+ + Se-Adenosylselenomethionine  (cytosol)
   Genes: CP118969_1_2113

Genes: CP118969_1_2113, CP118969_1_1270

Subsystem: S-adenosyl-L-methionine cycle II